Methionine Metabolism in Escherichia coli str. K-12 substr. MG1655
Subsystem of iML1515_trimmed (MathCancer/PhysiCell), a genome-scale metabolic model of Escherichia coli str. K-12 substr. MG1655. It holds 17 reactions and 19 genes.
The model file names no subsystems; reactions are grouped by the subsystem or pathway that their identifiers have in BiGG, VMH, KEGG or MetaCyc, so a group may be only a fragment of its pathway.

1. Homoserine O-succinyltransferase (HSST), EC 2.3.1.46
   L-Homoserine + Succinyl-CoA => CoA + O-Succinyl-L-homoserine  (cytosol)
   Genes: metA

2. O-succinylhomoserine lyase (L-cysteine) (SHSL1), EC 2.5.1.48
   L-Cysteine + O-Succinyl-L-homoserine => L-Cystathionine + H+ + Succinate  (cytosol)
   Genes: metB

3. Cystathionine b-lyase (CYSTL), EC 4.4.1.8
   L-Cystathionine + H2O => L-Homocysteine + Ammonium + Pyruvate  (cytosol)
   Genes: metC or malY

4. Homocysteine S-methyltransferase (HCYSMT), EC 2.1.1.10
   S-Adenosyl-L-methionine + L-Homocysteine => S-Adenosyl-L-homocysteine + H+ + L-Methionine  (cytosol)
   Genes: mmuM

5. S-adenosylhomocysteine nucleosidase (AHCYSNS), EC 3.2.2.9
   S-Adenosyl-L-homocysteine + H2O => Adenine + S-Ribosyl-L-homocysteine  (cytosol)
   Genes: mtn

6. S-ribosylhomocysteine cleavage enzyme (RHCCE), EC 4.4.1.21
   S-Ribosyl-L-homocysteine => 4,5-dihydroxy-2,3-pentanedione + L-Homocysteine  (cytosol)
   Genes: luxS

7. Autoinducer-2 kinase (AI2K)
   ATP + 4,5-dihydroxy-2,3-pentanedione => ADP + (4S)-4-hydroxy-5-phosphonooxypentane-2,3-dione + H+  (cytosol)
   Genes: lsrK

8. Phospho-AI-2 isomerase (PAI2I)
   (4S)-4-hydroxy-5-phosphonooxypentane-2,3-dione => 3-hydroxy-5-phosphonooxypentane-2,4-dione  (cytosol)
   Genes: lsrG

9. 3-hydroxy-2,4-pentadione 5-phosphate thiolase (PAI2T)
   CoA + 3-hydroxy-5-phosphonooxypentane-2,4-dione => Acetyl-CoA + Dihydroxyacetone phosphate  (cytosol)
   Genes: lsrF

10. 4,5-dihydroxy-2,3-pentanedione cyclization (spontaneous) (DHPTDCs2)
   4,5-dihydroxy-2,3-pentanedione => (2R,4S)-2-methyl-2,4-dihydroxydihydrofuran-3-one  (cytosol)
   Genes: none (spontaneous)

11. (2R,4S)-2-methyl-2,3,3,4-tetrahydroxytetrahydrofuran synthesis (spontaneous) (MTHTHFSs)
   H2O + (2R,4S)-2-methyl-2,4-dihydroxydihydrofuran-3-one => (2R,4S)-2-methyl-2,3,3,4-tetrahydroxytetrahydrofuran  (cytosol)
   Genes: none (spontaneous)

12. Methionine synthase (METS), EC 2.1.1.13
   5-Methyltetrahydrofolate + L-Homocysteine => H+ + L-Methionine + 5,6,7,8-Tetrahydrofolate  (cytosol)
   Genes: metH or metE

13. Methionine adenosyltransferase (METAT), EC 2.5.1.6
   ATP + H2O + L-Methionine => S-Adenosyl-L-methionine + Phosphate + Diphosphate  (cytosol)
   Genes: metK

14. Methionine oxidation (spontaneous) (METOX1s)
   Hydrogen peroxide + L-Methionine => H2O + L-Methionine Sulfoxide  (cytosol)
   Genes: none (spontaneous)

15. L-methionine-S-oxide reductase (METSOXR1), EC 1.8.4.14, 1.8.4.13
   L-Methionine Sulfoxide + Reduced thioredoxin => H2O + L-Methionine + Oxidized thioredoxin  (cytosol)
   Genes: (trxC and msrA) or (trxA and msrA) or (bisC and trxC) or (bisC and trxA)

16. Methionine oxidation 2 (spontaneous) (METOX2s)
   Hydrogen peroxide + L-Methionine => H2O + L-methionine-R-sulfoxide  (cytosol)
   Genes: none (spontaneous)

17. L-methionine-R-sulfoxide reductase (METSOXR2), EC 1.8.4.14
   L-methionine-R-sulfoxide + Reduced thioredoxin => H2O + L-Methionine + Oxidized thioredoxin  (cytosol)
   Genes: (trxC and msrB) or (trxA and msrB) or (msrC and trxA) or (msrC and trxC)

Genes: mmuM, metA, luxS, metK, mtn, metC, malY, metB, metH, metE, trxC, msrA, trxA, bisC, msrB, msrC, lsrK, lsrG, lsrF